One subsystem of Path2Models BMID000000140631, a genome-scale metabolic model of Blattabacterium sp. subsp. Periplaneta americana (strain BPLAN): 24 reactions and 10 genes.
The model assigns no subsystems; reactions are grouped by the KEGG pathway of their KEGG reaction, so a group may be only a fragment of its pathway. Arrows are two-way because the pipeline did not curate directions.

- (6R)-5,10-methylenetetrahydrofolate + dUMP <=> dTMP + dihydrofolate(2-) in the intracellular. 5,10-Methylenetetrahydrofolate:dUMP C-methyltransferase (EC 2.1.1.45), encoded by BPLAN_141. KEGG R02101.
- H(+) + NADH(2-) + dihydrofolate(2-) <=> (6S)-5,6,7,8-tetrahydrofolate + NAD(+) in the intracellular. 5,6,7,8-tetrahydrofolate:NAD+ oxidoreductase (EC 1.5.1.3), encoded by BPLAN_191. KEGG R00936.
- H(+) + NADH(2-) + folate <=> dihydrofolate(2-) + NAD(+) in the intracellular. dihydrofolate:NAD+ oxidoreductase (EC 1.5.1.3), encoded by BPLAN_191. KEGG R02235.
- H(+) + dihydrofolate(2-) + NADPH <=> NADP(+) + (6S)-5,6,7,8-tetrahydrofolate in the intracellular. 5,6,7,8-tetrahydrofolate:NADP+ oxidoreductase (EC 1.5.1.3), encoded by BPLAN_191. KEGG R00939.
- H(+) + NADPH + folate <=> dihydrofolate(2-) + NADP(+) in the intracellular. dihydrofolate:NADP+ oxidoreductase (EC 1.5.1.3), encoded by BPLAN_191. KEGG R02236.
- H(+) + (6R)-5,10-methylenetetrahydrofolate + NADPH <=> 5-methyltetrahydrofolate(2-) + NADP(+) in the intracellular. 5-methyltetrahydrofolate:NADP+ oxidoreductase (EC 1.5.1.20, 1.7.99.5), encoded by BPLAN_195. KEGG R01224.
- H(+) + NADH(2-) + (6R)-5,10-methylenetetrahydrofolate <=> 5-methyltetrahydrofolate(2-) + NAD(+) in the intracellular. 5-methyltetrahydrofolate:NAD+ oxidoreductase (EC 1.5.1.20), encoded by BPLAN_195. KEGG R07168.
- L-methionine zwitterion + (6S)-5,6,7,8-tetrahydrofolate <=> homocysteine zwitterion + 5-methyltetrahydrofolate(2-) in the intracellular. 5-Methyltetrahydrofolate:L-homocysteine S-methyltransferase (EC 2.1.1.13, 2.1.1.14), encoded by BPLAN_521. KEGG R00946.
- 2 H(+) + 2 reduced ferredoxin + (6R)-5,10-methylenetetrahydrofolate <=> 2 oxidized ferredoxin + 5-methyltetrahydrofolate(2-) in the intracellular. 5-methyltetrahydrofolate:ferredoxin oxidoreductase (EC 1.5.7.1), encoded by BPLAN_195. KEGG R01217.
- 2 H(+) + 2 NADH(2-) + folate <=> (6S)-5,6,7,8-tetrahydrofolate + 2 NAD(+) in the intracellular. 5,6,7,8-tetrahydrofolate:NAD+ oxidoreductase (EC 1.5.1.3), encoded by BPLAN_191. KEGG R00937.
- (6R)-5,10-methylenetetrahydrofolate + NAD(+) <=> NADH(2-) + (6R)-5,10-methenyltetrahydrofolate in the intracellular. 5,10-methylenetetrahydrofolate:NAD+ oxidoreductase (EC 1.5.1.15, 1.5.1.5), encoded by BPLAN_198. KEGG R01218.
- H2O + N(1)-(5-phospho-D-ribosyl)glycinamide(1-) + (6R)-5,10-methenyltetrahydrofolate <=> 2 H(+) + N(2)-formyl-N(1)-(5-phospho-D-ribosyl)glycinamide(2-) + (6S)-5,6,7,8-tetrahydrofolate in the intracellular. R04326 (EC 2.1.2.2), encoded by BPLAN_158. KEGG R04326.
- H(+) + N(2)-formyl-N(1)-(5-phospho-D-ribosyl)glycinamide(2-) + (6S)-5,6,7,8-tetrahydrofolate <=> 10-formyltetrahydrofolate(2-) + N(1)-(5-phospho-D-ribosyl)glycinamide(1-) in the intracellular. 10-Formyltetrahydrofolate:5'-phosphoribosylglycinamide formyltransferase (EC 2.1.2.2), encoded by BPLAN_158 or BPLAN_159. KEGG R04325.
- 10-formyltetrahydrofolate(2-) + 5-amino-1-(5-phospho-D-ribosyl)imidazole-4-carboxamide(2-) <=> 5-formamido-1-(5-phospho-D-ribosyl)imidazole-4-carboxamide(2-) + (6S)-5,6,7,8-tetrahydrofolate in the intracellular. 10-Formyltetrahydrofolate:5'-phosphoribosyl-5-amino-4-imidazolecarboxamide formyltransferase (EC 2.1.2.3), encoded by BPLAN_159 or BPLAN_158. KEGG R04560.
- NH4(+) + dihydrolipoylprotein + (6R)-5,10-methylenetetrahydrofolate <=> (6S)-5,6,7,8-tetrahydrofolate + S(8)-aminomethyldihydrolipoylprotein in the intracellular. S-aminomethyldihydrolipoylprotein:(6S)-tetrahydrofolate aminomethyltransferase (ammonia-forming) (EC 2.1.2.10), encoded by BPLAN_447. KEGG R04125.
- (6S)-5,6,7,8-tetrahydrofolate + N-formylmethionyl-tRNA(fMet) <=> 10-formyltetrahydrofolate(2-) + Met-tRNA(Met) in the intracellular. 10-Formyltetrahydrofolate:L-methionyl-tRNA N-formyltransferase (EC 2.1.2.9), encoded by BPLAN_581. KEGG R03940.
- H2O + (6R)-5,10-methenyltetrahydrofolate <=> H(+) + 10-formyltetrahydrofolate(2-) in the intracellular. 5,10-Methenyltetrahydrofolate 5-hydrolase (decyclizing) (EC 3.5.4.9, 6.3.4.3), encoded by BPLAN_198. KEGG R01655.
- ATP + formate + (6S)-5,6,7,8-tetrahydrofolate <=> 10-formyltetrahydrofolate(2-) + ADP + phosphate in the intracellular. Formate:tetrahydrofolate ligase (ADP-forming) (EC 3.5.4.9, 6.3.4.3), encoded by BPLAN_158 or BPLAN_159. KEGG R00943.
- 2 H(+) + 2 NADPH + folate <=> 2 NADP(+) + (6S)-5,6,7,8-tetrahydrofolate in the intracellular. 5,6,7,8-tetrahydrofolate:NADP+ oxidoreductase (EC 1.5.1.3), encoded by BPLAN_191. KEGG R00940.
- (6R)-5,10-methylenetetrahydrofolate + NADP(+) <=> (6R)-5,10-methenyltetrahydrofolate + NADPH in the intracellular. 5,10-methylenetetrahydrofolate:NADP+ oxidoreductase (EC 1.5.1.5), encoded by BPLAN_198. KEGG R01220.
- H(+) + ATP + 5-Formyltetrahydrofolate <=> H(+) + (6R)-5,10-methenyltetrahydrofolate + ADP + phosphate in the intracellular. 5-Formyltetrahydrofolate cyclo-ligase (ADP-forming) (EC 6.3.3.2), encoded by BPLAN_505. KEGG R02301.
- H2O + (6R)-5,10-methenyltetrahydrofolate <=> H(+) + 5-Formyltetrahydrofolate in the intracellular. S-Aminomethyldihydrolipoylprotein:(6S)-tetrahydrofolate aminomethyltransferase (ammonia-forming) (EC 2.1.2.10), encoded by BPLAN_447. KEGG R02300.
- (6R)-5,10-methylenetetrahydrofolate + H2O + glycine <=> L-serine + (6S)-5,6,7,8-tetrahydrofolate in the intracellular. 5,10-Methylenetetrahydrofolate:glycine hydroxymethyltransferase (EC 2.1.2.1), encoded by BPLAN_447. KEGG R00945.
- D-alanine zwitterion + (6R)-5,10-methylenetetrahydrofolate + H2O <=> 2-methylserine zwitterion + (6S)-5,6,7,8-tetrahydrofolate in the intracellular. 5,10-Methylenetetrahydrofolate:D-alanine 2-hydroxymethyltransferase (EC 2.1.2.7), encoded by BPLAN_447. KEGG R01225.

Genes: BPLAN_158, BPLAN_159, BPLAN_141, BPLAN_447, BPLAN_191, BPLAN_195, BPLAN_198, BPLAN_505, BPLAN_581, BPLAN_521

Subsystem: One carbon pool by folate